Polyprenyl Metabolism in an organism or community that the file does not name
Subsystem of SRR9220141.asm1 (Gibbons-Lab/2021_microbiome_course_data), a genome-scale metabolic model of an organism or community that the file does not name. It holds 3 reactions and 2 genes.
The model file names no subsystems; reactions are grouped by the subsystem or pathway that their identifiers have in BiGG, VMH, KEGG or MetaCyc, so a group may be only a fragment of its pathway.

1. Decaprenyl synthase (DPPS), EC 2.5.1.91
   Farnesyl diphosphate + 7 Isopentenyl diphosphate -> All trans Decaprenyl diphosphate + 7 Diphosphate  (cytosol)
   Genes: k141_74_17 or k141_94_28

2. Undecaprenyl-diphosphate synthase (UDPDPS)
   All trans Decaprenyl diphosphate + Isopentenyl diphosphate + H+ -> Diphosphate + Undecaprenyl diphosphate  (cytosol)
   Genes: k141_94_28

3. IPDPUDCT
   Geranylgeranyl diphosphate + 7 Isopentenyl diphosphate + H+ -> 7 Diphosphate + Undecaprenyl diphosphate  (cytosol)
   Genes: k141_94_28